One subsystem of Lactobacillus plantarum strain RI-422 (Tjmoutinho/Lactobacillus), a genome-scale metabolic model of Lactiplantibacillus plantarum: 18 reactions and 18 genes.
The model file names no subsystems; reactions are grouped by the subsystem or pathway that their identifiers have in BiGG, VMH, KEGG or MetaCyc, so a group may be only a fragment of its pathway.

- Acetyl-CoA + L-Serine => CoA + O-Acetyl-L-serine in the cytosol. acetyl-CoA:L-serine O-acetyltransferase (EC 2.3.1.30), encoded by 1590_._365_._peg_._1839.
- H2O + 5-Methylthioadenosine <=> Adenine + 5-Methylthio-D-ribose in the cytosol. Methylthioadenosine methylthioribohydrolase (EC 3.2.2.16, 3.2.2.9), encoded by 1590_._365_._peg_._2694 and 1590_._365_._peg_._2694.
- H2O + S-Adenosyl-homocysteine <=> Adenine + S-Ribosylhomocysteine in the cytosol. S-Adenosyl-L-homocysteine homocysteinylribohydrolase (EC 3.2.2.9), encoded by 1590_._365_._peg_._2694 and 1590_._365_._peg_._2694.
- H2O + L-Cysteine => NH3 + Pyruvate + H+ + H2S in the cytosol. L-Cysteine hydrogen-sulfide-lyase (deaminating; pyruvate-forming) (EC 4.1.99.1, 4.4.1.1, 4.4.1.28), encoded by 1590_._365_._peg_._1840.
- H2S + O-Succinyl-L-homoserine => Succinate + Homocysteine in the cytosol. O4-succinyl-L-homoserine:hydrogen sulfide S-(3-amino-3-carboxypropyl)transferase (EC 2.5.1.-, 2.5.1.48), encoded by 1590_._365_._peg_._1093.
- S-Adenosyl-L-methionine + Homocysteine => S-Adenosyl-homocysteine + L-Methionine + H+ in the cytosol. S-Adenosyl-L-methionine:L-homocysteine S-methyltransferase (EC 2.1.1.10), encoded by 1590_._365_._peg_._349.
- H2O + S-Adenosyl-homocysteine <=> Homocysteine + Adenosine in the cytosol. S-Adenosyl-L-homocysteine hydrolase (EC 3.3.1.1), encoded by 1590_._365_._peg_._2377.
- Homocysteine + 5-Methyltetrahydropteroyltri-L-glutamate <=> L-Methionine + Tetrahydropteroyltri-L-glutamate in the cytosol. 5-Methyltetrahydropteroyltri-L-glutamate:L-homocysteine S-methyltransferase (EC 2.1.1.14), encoded by 1590_._365_._peg_._1265 or 1590_._365_._peg_._186.
- H2O + ATP + L-Methionine => Phosphate + PPi + S-Adenosyl-L-methionine + H+ in the cytosol. ATP:L-methionine S-adenosyltransferase (EC 2.5.1.6), encoded by 1590_._365_._peg_._352.
- L-Glutamate + 4-methylthio 2-oxobutyrate <=> 2-Oxoglutarate + L-Methionine in the cytosol. 2-keto-4-methylthiobutyrate transamination (EC 2.6.1.5, 2.6.1.57), encoded by 1590_._365_._peg_._1555.
- Homocysteine + 5-Methyltetrahydrofolate => L-Methionine + Tetrahydrofolate in the cytosol. 5-Methyltetrahydrofolate:L-homocysteine S-methyltransferase (EC 2.1.1.13), no gene assigned.
- H2S + O-Acetyl-L-homoserine => Acetate + Homocysteine in the cytosol. O-acetyl-L-homoserine:hydrogen sulfide S-(3-amino-3-carboxypropyl)transferase (EC 2.5.1.49, 4.2.99.10), encoded by 1590_._365_._peg_._1093.
- L-Cysteine + O-Acetyl-L-homoserine <=> Acetate + H+ + Cystathionine in the cytosol. O-Acetyl-L-homoserine succinate-lyase (adding cysteine) (EC 2.5.1.48), encoded by 1590_._365_._peg_._1306.
- Acetyl-CoA + L-Homoserine => CoA + O-Acetyl-L-homoserine in the cytosol. Acetyl-CoA:L-homoserine O-acetyltransferase (EC 2.3.1.31), encoded by 1590_._365_._peg_._742.
- H2S2O3 + O-Acetyl-L-homoserine + trdrd => Acetate + H+ + Sulfite + Homocysteine + trdox in the cytosol. O-acetyl-L-homoserine acetate-lyase (L-homocysteine forming), encoded by 1590_._365_._peg_._1093.
- NAD + 3-Mercaptolactate <=> NADH + H+ + Mercaptopyruvate in the cytosol. 3-Mercaptolactate:NAD+ oxidoreductase (EC 1.1.1.27), encoded by 1590_._365_._peg_._1564 or 1590_._365_._peg_._1944 or 1590_._365_._peg_._1994 or 1590_._365_._peg_._2140 or 1590_._365_._peg_._749.
- Succinyl-CoA + L-Homoserine => CoA + O-Succinyl-L-homoserine in the cytosol. Succinyl-CoA:L-homoserine O-succinyltransferase (EC 2.3.1.46), encoded by 1590_._365_._peg_._1094.
- H2O + O-Succinyl-L-homoserine => NH3 + Succinate + H+ + 2-Oxobutyrate in the cytosol. O-Succinyl-L-homoserine succinate-lyase (deaminating; 2-oxobutanoate-forming) (EC 2.5.1.48, 4.3.1.-), encoded by 1590_._365_._peg_._1306.

Genes: 1590_._365_._peg_._1839, 1590_._365_._peg_._2694, 1590_._365_._peg_._349, 1590_._365_._peg_._1093, 1590_._365_._peg_._1265, 1590_._365_._peg_._186, 1590_._365_._peg_._1840, 1590_._365_._peg_._352, 1590_._365_._peg_._1306, 1590_._365_._peg_._742, 1590_._365_._peg_._1564, 1590_._365_._peg_._1944, 1590_._365_._peg_._1994, 1590_._365_._peg_._2140, 1590_._365_._peg_._749, 1590_._365_._peg_._1555, 1590_._365_._peg_._2377, 1590_._365_._peg_._1094

Subsystem: Cysteine and methionine metabolism